Protein processing in endoplasmic reticulum - Xanthomonas citri subsp. citri Aw12879
KEGG pathway xci04141
Organism: Xanthomonas citri subsp. citri Aw12879 (Prokaryotes > Bacteria > other Gammaproteobacteria > Xanthomonas)
The steps and any description are KEGG's general ones. This genome's genes are matched to them by orthology.
Class: Genetic Information Processing > Folding, sorting and degradation

The endoplasmic reticulum (ER) is a subcellular organelle where proteins are folded with the help of lumenal chaperones. Newly synthesized peptides enter the ER via the sec61 pore and are glycosylated. Correctly folded proteins are packaged into transport vesicles that shuttle them to the Golgi complex. Misfolded proteins are retained within the ER lumen in complex with molecular chaperones. Proteins that are terminally misfolded bind to BiP and are directed toward degradation through the proteasome in a process called ER-associated degradation (ERAD). Accumulation of misfolded proteins in the ER causes ER stress and activates a signaling pathway called the unfolded protein response (UPR). In certain severe situations, however, the protective mechanisms activated by the UPR are not sufficient to restore normal ER function and cells die by apoptosis.

## Genes
* htpG (XCAW_02205): Molecular chaperone, HSP90 family [K04079]
* htpG (XCAW_03084): Molecular chaperone, HSP90 family [K04079]
* ibpA (XCAW_01252): Molecular chaperone (small heat shock protein) [K13993]
